One subsystem of iLF82_1304 (pascalaldo/bigg_models_data), a genome-scale metabolic model of an organism or community that the file does not name: 9 reactions and 10 genes.
The model file names no subsystems; reactions are grouped by the subsystem or pathway that their identifiers have in BiGG, VMH, KEGG or MetaCyc, so a group may be only a fragment of its pathway.

1. Glycolaldehyde dehydrogenase, EC 1.2.1.21
   Glycolaldehyde + H2O + NAD+ => Glycolate + 2 H+ + NADH  (cytosol)
   Genes: LF82_0064

2. Aminomethyltransferase, EC 2.1.2.10
   5-Formyltetrahydrofolate + H+ => H2O + 5,10-Methenyltetrahydrofolate  (cytosol)
   Genes: LF82_3168

3. methenyltetrahydrofolate cyclohydrolase, EC 1.5.1.15, 3.5.4.9
   H2O + 5,10-Methenyltetrahydrofolate <=> 10-Formyltetrahydrofolate + H+  (cytosol)
   Genes: LF82_0724

4. formyltetrahydrofolate deformylase, EC 3.5.1.10
   10-Formyltetrahydrofolate + H2O => Formate + H+ + 5,6,7,8-Tetrahydrofolate  (cytosol)
   Genes: LF82_1786

5. formate-tetrahydrofolate ligase, EC 6.3.4.3
   ATP + Formate + 5,6,7,8-Tetrahydrofolate => 10-Formyltetrahydrofolate + ADP + Phosphate  (cytosol)

6. Glycine Cleavage System, EC 1.4.4.2, 1.8.1.4, 2.1.2.10
   Glycine + NAD+ + 5,6,7,8-Tetrahydrofolate => CO2 + 5,10-Methylenetetrahydrofolate + NADH + Ammonium  (cytosol)
   Genes: LF82_0819 and LF82_0820 and LF82_0822 and LF82_1218

7. methylenetetrahydrofolate dehydrogenase (NADP), EC 1.5.1.5
   5,10-Methylenetetrahydrofolate + NADP+ <=> 5,10-Methenyltetrahydrofolate + NADPH  (cytosol)
   Genes: LF82_0724

8. Tetrahydrofolate aminomethyltransferase, EC 2.1.2.10
   H2O + 5,10-Methenyltetrahydrofolate => 5-Formyltetrahydrofolate + H+  (cytosol)
   Genes: LF82_0891

9. 5,10-methylenetetrahydrofolate reductase (NADH), EC 1.5.1.20
   2 H+ + 5,10-Methylenetetrahydrofolate + NADH => 5-Methyltetrahydrofolate + NAD+  (cytosol)
   Genes: LF82_1321

Genes: LF82_3168, LF82_1786, LF82_0064, LF82_0819, LF82_0820, LF82_0822, LF82_1218, LF82_0724, LF82_1321, LF82_0891

Subsystem: Folate Metabolism